Gluconeogenesis in Rhodotorula toruloides NP11
Subsystem of Rhodosporidium toruloides-GEM_v1.3.0 (ranaabarghout/kinGEMs), a genome-scale metabolic model of Rhodotorula toruloides NP11. It holds 71 reactions and 52 genes.
The model file names no subsystems; reactions are grouped by the subsystem or pathway that their identifiers have in BiGG, VMH, KEGG or MetaCyc, so a group may be only a fragment of its pathway.

reaction | equation | compartment | EC | gene rule | PMID
r_0062: 3-methyl-2-oxobutanoate decarboxylase | 3-methyl-2-oxobutanoate + H+ -> CO2 + isobutyraldehyde | cytoplasm | 4.1.1.-, 4.1.1.1, 4.1.1.43, 4.1.1.74 | RHTO_00098 | -
r_0182: aldehyde dehydrogenase (isobutyl alcohol, NAD) | H+ + isobutyraldehyde + NADH -> isobutanol + NAD | cytoplasm | 1.1.1.-, 1.1.1.1, 1.1.1.284 | RHTO_03062 or RHTO_03098 or RHTO_03559 | -
r_0184: aldehyde dehydrogenase (isobutyl alcohol, NADP) | H+ + isobutyraldehyde + NADPH -> isobutanol + NADP(+) | cytoplasm | 1.1.1.2 | RHTO_01922 or RHTO_01930 or RHTO_07249 or RHTO_07889 | -
r_0173: aldehyde dehydrogenase (acetaldehyde, NADP) | acetaldehyde + H2O + NADP(+) -> acetate + 2 H+ + NADPH | cytoplasm | 1.2.1.4 | RHTO_04310 or RHTO_04425 or RHTO_05838 | -
r_0112: acetyl-CoA synthetase | acetate + ATP + CoA -> acetyl-CoA + AMP + diphosphate | cytoplasm | 6.2.1.1 | RHTO_08027 | -
r_0177: aldehyde dehydrogenase (indole-3-acetaldehyde, NADP) | H2O + indol-3-ylacetaldehyde + NADP(+) -> 2 H+ + indole-3-acetate + NADPH | cytoplasm | 1.2.1.4 | RHTO_04310 or RHTO_04425 or RHTO_05838 | -
r_0064: 3-methyl-2-oxopentanoate decarboxylase | (S)-3-methyl-2-oxopentanoate + H+ -> 2-methylbutanal + CO2 | cytoplasm | 4.1.1.-, 4.1.1.1, 4.1.1.43, 4.1.1.74 | RHTO_00098 | -
r_0166: aldehyde dehydrogenase (2-methylbutanol, NAD) | 2-methylbutanal + H+ + NADH -> 2-methylbutanol + NAD | cytoplasm | 1.1.1.-, 1.1.1.1, 1.1.1.284 | RHTO_03062 or RHTO_03098 or RHTO_03559 | -
r_0168: aldehyde dehydrogenase (2-methylbutanol, NADP) | 2-methylbutanal + H+ + NADPH -> 2-methylbutanol + NADP(+) | cytoplasm | 1.1.1.-, 1.1.1.2 | RHTO_00641 or RHTO_01922 or RHTO_01930 or RHTO_03963 or RHTO_06555 or RHTO_07249 or RHTO_07889 | -
r_0072: 4-methyl-2-oxopentanoate decarboxylase | 4-methyl-2-oxopentanoate + H+ -> 3-methylbutanal + CO2 | cytoplasm | 4.1.1.- | RHTO_00098 | -
r_0179: aldehyde dehydrogenase (isoamyl alcohol, NAD) | 3-methylbutanal + H+ + NADH -> isoamylol + NAD | cytoplasm | 1.1.1.-, 1.1.1.1, 1.1.1.284 | RHTO_03062 or RHTO_03098 or RHTO_03559 | -
r_0181: aldehyde dehydrogenase (isoamyl alcohol, NADP) | 3-methylbutanal + H+ + NADPH -> isoamylol + NADP(+) | cytoplasm | 1.1.1.2 | RHTO_01922 or RHTO_01930 or RHTO_07249 or RHTO_07889 | -
r_0114: acetyl-CoA synthetase nuclear | acetate + ATP + CoA -> acetyl-CoA + AMP + diphosphate | nucleus | 6.2.1.1 | RHTO_08027 | -
r_0165: mitochondrial alcohol dehydrogenase | acetaldehyde + H+ + NADH -> ethanol + NAD | mitochondrion | 1.1.1.1 | RHTO_03062 or RHTO_03098 or RHTO_04708 | -
r_0167: aldehyde dehydrogenase (2-methylbutanol, NAD) | 2-methylbutanal + H+ + NADH -> 2-methylbutanol + NAD | mitochondrion | 1.1.1.1 | RHTO_03062 or RHTO_03098 or RHTO_04708 | -
r_0169: aldehyde dehydrogenase (2-phenylethanol, NAD) | H+ + NADH + phenylacetaldehyde -> 2-phenylethanol + NAD | cytoplasm | 1.1.1.-, 1.1.1.1, 1.1.1.284 | RHTO_03062 or RHTO_03098 or RHTO_03559 | -
r_0170: aldehyde dehydrogenase (2-phenylethanol, NAD) | H+ + NADH + phenylacetaldehyde -> 2-phenylethanol + NAD | mitochondrion | 1.1.1.1 | RHTO_03062 or RHTO_03098 or RHTO_04708 | -
r_0171: aldehyde dehydrogenase (2-phenylethanol, NADP) | H+ + NADPH + phenylacetaldehyde -> 2-phenylethanol + NADP(+) | cytoplasm | 1.1.1.2 | RHTO_01922 or RHTO_01930 or RHTO_07249 or RHTO_07889 | -
r_0172: aldehyde dehydrogenase (3-aminopropanal, NAD) | 3-aminopropanal + H2O + NAD -> beta-alanine + 2 H+ + NADH | cytoplasm | 1.2.1.3 | RHTO0S_21e01882g or RHTO_04310 or RHTO_04425 or RHTO_05680 or RHTO_05838 | -
r_0174: aldehyde dehydrogenase (acetylaldehyde, NAD) | acetaldehyde + H2O + NAD -> acetate + 2 H+ + NADH | mitochondrion | 1.2.1.5 | RHTO_02062 or RHTO_04310 or RHTO_04425 or RHTO_05838 | -
r_0113: acetyl-CoA synthetase | acetate + ATP + CoA -> acetyl-CoA + AMP + diphosphate | mitochondrion | 6.2.1.1 | RHTO_08027 | -
r_0175: aldehyde dehydrogenase (acetylaldehyde, NADP) | acetaldehyde + H2O + NADP(+) -> acetate + 2 H+ + NADPH | mitochondrion | 1.2.1.5 | RHTO_02062 or RHTO_04310 or RHTO_04425 or RHTO_05838 | -
r_0176: aldehyde dehydrogenase (indole-3-acetaldehyde, NAD) | H2O + indol-3-ylacetaldehyde + NAD -> 2 H+ + indole-3-acetate + NADH | mitochondrion | 1.2.1.5 | RHTO_02062 or RHTO_04310 or RHTO_04425 or RHTO_05838 | -
r_0178: aldehyde dehydrogenase (indole-3-acetaldehyde, NADP) | H2O + indol-3-ylacetaldehyde + NADP(+) -> 2 H+ + indole-3-acetate + NADPH | mitochondrion | 1.2.1.5 | RHTO_02062 or RHTO_04310 or RHTO_04425 or RHTO_05838 | -
r_0180: aldehyde dehydrogenase (isoamyl alcohol, NAD) | 3-methylbutanal + H+ + NADH -> isoamylol + NAD | mitochondrion | 1.1.1.1 | RHTO_03062 or RHTO_03098 or RHTO_04708 | -
r_0183: aldehyde dehydrogenase (isobutyl alcohol, NAD) | H+ + isobutyraldehyde + NADH -> isobutanol + NAD | mitochondrion | 1.1.1.1 | RHTO_03062 or RHTO_03098 or RHTO_04708 | -
r_0185: aldehyde dehydrogenase (phenylacetaldehyde, NAD) | H2O + NAD + phenylacetaldehyde -> 2 H+ + NADH + phenylacetic acid | cytoplasm | 1.2.1.3 | RHTO_04310 or RHTO_04425 or RHTO_05838 | -
r_0187: aldehyde dehydrogenase (tryptophol, NAD) | H+ + indol-3-ylacetaldehyde + NADH -> NAD + tryptophol | mitochondrion | 1.1.1.1 | RHTO_03062 or RHTO_03098 or RHTO_04708 | -
r_0201: Aminobutyraldehyde dehydrogenase | 4-aminobutanal + H2O + NAD -> gamma-aminobutyrate + 2 H+ + NADH | mitochondrion | 1.2.1.5 | RHTO_02062 or RHTO_04310 or RHTO_04425 or RHTO_05838 | -
r_0322: D-fructose 1-phosphate D-glyceraldehyde-3-phosphate-lyase | D-fructose 1-phosphate -> D-glyceraldehyde + dihydroxyacetone phosphate | cytoplasm | 4.1.2.13 | RHTO_03043 | -
r_1054: triose-phosphate isomerase | dihydroxyacetone phosphate -> glyceraldehyde 3-phosphate | cytoplasm | 5.3.1.1 | RHTO_01329 | -
r_0486: glyceraldehyde-3-phosphate dehydrogenase | glyceraldehyde 3-phosphate + NAD + phosphate -> 1,3-bisphospho-D-glycerate + H+ + NADH | cytoplasm | 1.2.1.12 | RHTO0S_19e00408g or RHTO_01292 or RHTO_03746 | -
r_0356: diphosphoglyceromutase | 1,3-bisphospho-D-glycerate -> 2,3-bisphospho-D-glyceric acid + H+ | cytoplasm | 5.4.2.11 | RHTO_07773 | -
r_0892: phosphoglycerate kinase | 1,3-bisphospho-D-glycerate + ADP -> 3-phosphonato-D-glycerate(3-) + ATP | cytoplasm | 2.7.2.3 | RHTO0S_30e00254g or RHTO_00033 | -
r_0893: phosphoglycerate mutase | 3-phosphonato-D-glycerate(3-) -> 2-phospho-D-glyceric acid | cytoplasm | 5.4.2.11 | RHTO_04793 or RHTO_07535 or RHTO_07773 | -
r_0366: enolase | 2-phospho-D-glyceric acid -> H2O + phosphoenolpyruvate | cytoplasm | 4.2.1.11 | RHTO_00323 | -
r_0962: pyruvate kinase | ADP + H+ + phosphoenolpyruvate -> ATP + pyruvate | cytoplasm | 2.7.1.40 | RHTO_01610 | -
r_0959: pyruvate decarboxylase | H+ + pyruvate -> acetaldehyde + CO2 | cytoplasm | 4.1.1.-, 4.1.1.1, 4.1.1.43, 4.1.1.74 | RHTO_00098 | -
r_0095: acetaldehyde condensation | 2 acetaldehyde -> (R)-acetoin | cytoplasm | 4.1.1.-, 4.1.1.1, 4.1.1.43, 4.1.1.74 | RHTO_00098 | -
r_0960: pyruvate decarboxylase (acetoin-forming) | acetaldehyde + H+ + pyruvate -> (R)-acetoin + CO2 | cytoplasm | 4.1.1.-, 4.1.1.1, 4.1.1.43, 4.1.1.74 | RHTO_00098 | -
r_2115: alcohol dehydrogenase, (acetaldehyde to ethanol) | acetaldehyde + H+ + NADH -> ethanol + NAD | cytoplasm | 1.1.1.1 | RHTO_03062 or RHTO_03098 | -
r_0163: alcohol dehydrogenase (ethanol to acetaldehyde) | ethanol + NAD -> acetaldehyde + H+ + NADH | cytoplasm | 1.1.1.1 | RHTO_03062 | -
r_2116: acetaldehyde dehydrogenase | acetaldehyde + H2O + NAD -> acetate + H+ + NADH | cytoplasm | 1.2.1.3 | RHTO0S_21e01882g or RHTO_02062 or RHTO_04310 or RHTO_04425 or RHTO_05680 or RHTO_05838 | -
r_0443: formaldehyde dehydrogenase | formaldehyde + glutathione + NAD -> H+ + NADH + S-formylglutathione | cytoplasm | 1.1.1.-, 1.1.1.1, 1.1.1.284 | RHTO_03559 | -
r_0501: glycine cleavage system | L-glycine + NAD + THF -> 5,10-methylenetetrahydrofolate + ammonium + CO2 + NADH | mitochondrion | 1.4.4.2, 1.8.1.4, 2.1.2.10 | RHTO_02808 and RHTO_01709 and RHTO_07893 and RHTO_06925 | -
r_0533: hexokinase (D-fructose:ATP) | ATP + D-fructose -> ADP + D-fructose 6-phosphate + H+ | cytoplasm | 2.7.1.1 | RHTO_06072 or RHTO_06870 | -
r_0886: phosphofructokinase | ATP + D-fructose 6-phosphate -> ADP + D-fructose 1,6-bisphosphate + H+ | cytoplasm | 2.7.1.11 | RHTO_00494 | -
r_0449: fructose-bisphosphatase | D-fructose 1,6-bisphosphate + H2O -> D-fructose 6-phosphate + phosphate | cytoplasm | 3.1.3.11 | RHTO_03046 | -
r_0450: fructose-bisphosphate aldolase | D-fructose 1,6-bisphosphate -> dihydroxyacetone phosphate + glyceraldehyde 3-phosphate | cytoplasm | 4.1.2.13 | RHTO_03043 | -
r_0534: hexokinase (D-glucose:ATP) | ATP + D-glucose -> ADP + D-glucose 6-phosphate + H+ | cytoplasm | 2.7.1.1, 2.7.1.2 | RHTO_06072 or RHTO_06870 | -
r_0467: glucose-6-phosphate isomerase | D-glucose 6-phosphate -> D-fructose 6-phosphate | cytoplasm | 5.3.1.9 | RHTO_04058 | -
r_0888: phosphoglucomutase | D-glucose 6-phosphate -> D-glucose 1-phosphate | cytoplasm | 5.4.2.2 | RHTO_07820 | -
r_0535: hexokinase (D-mannose:ATP) | ATP + D-mannose -> ADP + D-mannose 6-phosphate + H+ | cytoplasm | 2.7.1.1 | RHTO_06072 or RHTO_06870 | -
r_0567: indole-3-pyruvate decarboxylase | H+ + indole-3-pyruvate -> CO2 + indol-3-ylacetaldehyde | cytoplasm | 4.1.1.-, 4.1.1.1, 4.1.1.43, 4.1.1.74 | RHTO_00098 | -
r_0186: aldehyde dehydrogenase (tryptophol, NAD) | H+ + indol-3-ylacetaldehyde + NADH -> NAD + tryptophol | cytoplasm | 1.1.1.-, 1.1.1.1, 1.1.1.284 | RHTO_03062 or RHTO_03098 or RHTO_03559 | -
r_0884: phosphoenolpyruvate carboxykinase | ATP + oxaloacetate -> ADP + CO2 + phosphoenolpyruvate | cytoplasm | 4.1.1.49 | RHTO_07480 | -
r_0907: phosphopentomutase | alpha-D-ribose 1-phosphate(2-) -> ribose-5-phosphate | cytoplasm | 5.4.2.2, 5.4.2.7 | RHTO_01766 or RHTO_07820 | -
r_0961: pyruvate dehydrogenase | CoA + NAD + pyruvate -> acetyl-CoA + CO2 + NADH | mitochondrion | 1.2.4.1, 1.8.1.4, 2.3.1.12 | RHTO_07250 and RHTO_01852 and RHTO_07893 and RHTO_01754 and RHTO_03543 | -
r_1030: tetrahydrofolate aminomethyltransferase | 5,10-methenyl-THF + H2O -> 5-formyltetrahydrofolic acid + H+ | mitochondrion | 1.4.4.2, 1.8.1.4, 2.1.2.10 | RHTO_02808 and RHTO_01709 and RHTO_07893 and RHTO_06925 | -
r_1070: UDPglucose 4-epimerase | UDP-D-glucose -> UDP-D-galactose | cytoplasm | 5.1.3.2, 5.1.3.3 | RHTO_00391 | -
r_0504: glycine-cleavage complex (lipoamide) | H+ + L-glycine + lipoamide -> CO2 + S(8)-aminomethyldihydrolipoamide | mitochondrion | 1.4.4.2, 1.8.1.4, 2.1.2.10 | RHTO_02808 and RHTO_01709 and RHTO_07893 and RHTO_06925 | -
r_0509: glycine-cleavage system (lipoamide) | S(8)-aminomethyldihydrolipoamide + THF -> 5,10-methylenetetrahydrofolate + ammonium + dihydrolipoamide | mitochondrion | 1.4.4.2, 1.8.1.4, 2.1.2.10 | RHTO_02808 and RHTO_01709 and RHTO_07893 and RHTO_06925 | -
r_0505: glycine-cleavage complex (lipoamide) | dihydrolipoamide + NAD -> H+ + lipoamide + NADH | mitochondrion | 1.2.4.2, 1.4.4.2, 1.8.1.4, 2.1.2.10, 2.3.1.61 | (RHTO_02312 and RHTO_07893 and RHTO_04225) or (RHTO_02312 and RHTO_07893 and RHTO_07860) or (RHTO_02808 and RHTO_01709 and RHTO_07893 and RHTO_06925) or RHTO_07860 | -
r_0832: oxoglutarate dehydrogenase (lipoamide) | 2-oxoglutarate + H+ + lipoamide -> CO2 + S(8)-succinyldihydrolipoamide | mitochondrion | 1.2.4.2, 1.8.1.4, 2.3.1.61 | RHTO_02312 and RHTO_07893 and RHTO_07860 | -
r_0831: oxoglutarate dehydrogenase (dihydrolipoamide S-succinyltransferase) | CoA + S(8)-succinyldihydrolipoamide -> dihydrolipoamide + succinyl-CoA | mitochondrion | 1.2.4.2, 1.8.1.4, 2.3.1.61 | RHTO_02312 and RHTO_07893 and RHTO_07860 | -
r_0506: glycine-cleavage complex (lipoylprotein) | H+ + L-glycine + lipoylprotein -> CO2 + S(8)-aminomethyldihydrolipoylprotein | mitochondrion | 1.4.4.2, 1.8.1.4, 2.1.2.10 | RHTO_02808 and RHTO_01709 and RHTO_07893 and RHTO_06925 | -
r_0507: glycine-cleavage complex (lipoylprotein) | S(8)-aminomethyldihydrolipoylprotein + THF -> 5,10-methylenetetrahydrofolate + ammonium + dihydrolipoylprotein | mitochondrion | 1.4.4.2, 1.8.1.4, 2.1.2.10 | RHTO_02808 and RHTO_01709 and RHTO_07893 and RHTO_06925 | -
r_0508: glycine-cleavage complex (lipoylprotein) | dihydrolipoylprotein + NAD -> H+ + lipoylprotein + NADH | mitochondrion | 1.4.4.2, 1.8.1.4, 2.1.2.10 | RHTO_02808 and RHTO_01709 and RHTO_07893 and RHTO_06925 | -
r_0887: phosphofructokinase (s7p) | ATP + sedoheptulose 7-phosphate -> ADP + H+ + sedoheptulose 1,7-bisphosphate | cytoplasm | 2.7.1.11 | RHTO_00494 | -
r_0990: sedoheptulose 1,7-bisphosphate D-glyceraldehyde-3-phosphate-lyase | sedoheptulose 1,7-bisphosphate -> D-erythrose 4-phosphate + dihydroxyacetone phosphate | cytoplasm | 4.1.2.13 | RHTO_03043 | -
r_2126: sedoheptulose bisphosphatase | sedoheptulose 1,7-bisphosphate -> phosphate + sedoheptulose 7-phosphate | cytoplasm | 3.1.3.37 | RHTO_05036 | -